Cardiolipin Biosynthesis CL(14:0/i-15:0/22:0/i-22:0) (SMP0203416)

Organism: Homo sapiens
Category: Metabolite Pathway / Metabolic

Description:
Cardiolipin (CL) is an important component of the inner mitochondrial membrane where it constitutes about 20% of the total lipid composition. It is essential for the optimal function of numerous enzymes that are involved in mitochondrial energy metabolism (Wikipedia). Cardiolipin biosynthesis occurs mainly in the mitochondria, but there also exists an alternative synthesis route for CDP-diacylglycerol that takes place in the endoplasmic reticulum. This second route may supplement this pathway. All membrane-localized enzymes are coloured dark green in the image. First, dihydroxyacetone phosphate (or glycerone phosphate) from glycolysis is used by the cytosolic enzyme glycerol-3-phosphate dehydrogenase [NAD(+)] to synthesize sn-glycerol 3-phosphate. Second, the mitochondrial outer membrane enzyme glycerol-3-phosphate acyltransferase esterifies an acyl-group to the sn-1 position of sn-glycerol 3-phosphate to form 1-acyl-sn-glycerol 3-phosphate (lysophosphatidic acid or LPA). Third, the enzyme 1-acyl-sn-glycerol-3-phosphate acyltransferase converts LPA into phosphatidic acid (PA or 1,2-diacyl-sn-glycerol 3-phosphate) by esterifying an acyl-group to the sn-2 position of the glycerol backbone. PA is then transferred to the inner mitochondrial membrane to continue cardiolipin synthesis. Fourth, magnesium-dependent phosphatidate cytidylyltransferase catalyzes the conversion of PA into CDP-diacylglycerol. Fifth, CDP-diacylglycerol--glycerol-3-phosphate 3-phosphatidyltransferase synthesizes phosphatidylglycerophosphate (PGP). Sixth, phosphatidylglycerophosphatase and protein-tyrosine phosphatase dephosphorylates PGP to form phosphatidylglycerol (PG). Last, cardiolipin synthase catalyzes the synthesis of cardiolipin by transferring a phosphatidyl group from a second CDP-diacylglycerol to PG. It requires a divalent metal cation cofactor.

References:
PMID 16678169, PMID 21173190, PMID 22409430, PMID 16460752, PMID 24549054, PMID 7772607, PMID 14702039, PMID 17974005